pyruvate fermentation to (R)-acetoin I in an organism or community that the file does not name
Subsystem of MAG4 (Sahak212/metabolic_models), a genome-scale metabolic model of an organism or community that the file does not name. It holds 8 reactions and 5 genes.

1. (R)-Acetoin:NAD+ oxidoreductase, EC 1.1.1.303
   NAD + (-)-acetoin <=> H+ + NADH + DTYL  (cytosol)
   Genes: contig_3_137493_138878 or contig_3_184411_185787

2. pyruvate:pyruvate acetaldehydetransferase (decarboxylating), EC 2.2.1.6, 4.1.3.18
   H+ + 2 Pyruvate => CO2 + ALCTT  (cytosol)
   Genes: contig_2_297553_299211 or contig_5_13915_12269 or contig_5_10310_8652

3. 2-Acetolactate pyruvate-lyase (carboxylating), EC 2.2.1.6, 4.1.3.18
   ALCTT + TPP <=> Pyruvate + 2-Hydroxyethyl-ThPP  (cytosol)
   Genes: contig_2_297553_299211 or contig_5_13915_12269 or contig_5_10310_8652

4. pyruvate:thiamin diphosphate acetaldehydetransferase (decarboxylating), EC 2.2.1.6, 4.1.3.18
   H+ + Pyruvate + TPP => CO2 + 2-Hydroxyethyl-ThPP  (cytosol)
   Genes: contig_2_297553_299211 or contig_5_13915_12269 or contig_5_10310_8652

5. (S)-2-Aceto-2-hydroxybutanoate pyruvate-lyase (carboxylating), EC 2.2.1.6, 4.1.3.18
   2-Hydroxyethyl-ThPP + 2-Oxobutyrate <=> TPP + 2-Aceto-2-hydroxybutanoate  (cytosol)
   Genes: contig_2_297553_299211 or contig_5_13915_12269 or contig_5_10310_8652

6. (S)-2-Acetolactate pyruvate-lyase (carboxylating), EC 2.2.1.6, 4.1.3.18
   TPP + (2S)-2-hydroxy-2-methyl-3-oxobutanoate <=> Pyruvate + 2-Hydroxyethyl-ThPP  (cytosol)
   Genes: contig_2_297553_299211 or contig_5_13915_12269 or contig_5_10310_8652

7. pyruvate:2-oxobutanoate acetaldehydetransferase (decarboxylating), EC 2.2.1.6, 4.1.3.18
   H+ + Pyruvate + 2-Oxobutyrate => CO2 + 2-Aceto-2-hydroxybutanoate  (cytosol)
   Genes: contig_2_297553_299211 or contig_5_13915_12269 or contig_5_10310_8652

8. pyruvate:pyruvate acetaldehydetransferase (decarboxylating), EC 2.2.1.6, 4.1.3.18
   H+ + 2 Pyruvate => CO2 + (2S)-2-hydroxy-2-methyl-3-oxobutanoate  (cytosol)
   Genes: contig_2_297553_299211 or contig_5_13915_12269 or contig_5_10310_8652

Genes: contig_2_297553_299211, contig_5_13915_12269, contig_5_10310_8652, contig_3_137493_138878, contig_3_184411_185787